Biosynthesis of cofactors - Stenotrophomonas maltophilia R551-3
KEGG pathway smt01240
Organism: Stenotrophomonas maltophilia R551-3 (Prokaryotes > Bacteria > other Gammaproteobacteria > Stenotrophomonas)
Projected from a reference pathway through KEGG orthologs, so not all of it need apply to this organism.
Class: Pathway map

## Heme biosynthesis, plants and bacteria, glutamate => heme (module M00121, complete in this genome)
1) L-Glutamate => L-Glutamyl-tRNA(Glu). tRNA(Glu) + L-Glutamate + ATP <=> L-Glutamyl-tRNA(Glu) + Diphosphate + AMP (R05578, EC 6.1.1.17). Catalysed by glutamyl-tRNA synthetase: Smal_1209.
2) L-Glutamyl-tRNA(Glu) => (S)-4-Amino-5-oxopentanoate. L-Glutamyl-tRNA(Glu) + NADPH + H+ <=> (S)-4-Amino-5-oxopentanoate + tRNA(Glu) + NADP+ (R04109, EC 1.2.1.70). Catalysed by glutamyl-tRNA reductase: Smal_0722.
3) (S)-4-Amino-5-oxopentanoate => 5-Aminolevulinate. 5-Aminolevulinate <=> (S)-4-Amino-5-oxopentanoate (R02272, EC 5.4.3.8). Catalysed by glutamate-1-semialdehyde 2,1-aminomutase: Smal_3288.
4) 5-Aminolevulinate => Porphobilinogen. 2 5-Aminolevulinate <=> Porphobilinogen + 2 H2O (R00036, EC 4.2.1.24). Catalysed by porphobilinogen synthase: Smal_3859.
5) Porphobilinogen => Hydroxymethylbilane. 4 Porphobilinogen + H2O <=> Hydroxymethylbilane + 4 Ammonia (R00084, EC 2.5.1.61). Catalysed by hydroxymethylbilane synthase: Smal_3530.
6) Hydroxymethylbilane => Uroporphyrinogen III. Hydroxymethylbilane <=> Uroporphyrinogen III + H2O (R03165, EC 4.2.1.75). Catalysed by uroporphyrinogen-III synthase: Smal_0131.
7) Uroporphyrinogen III => Coproporphyrinogen III. Uroporphyrinogen III <=> Coproporphyrinogen III + 4 CO2 (R03197, EC 4.1.1.37). Catalysed by uroporphyrinogen decarboxylase: Smal_3039.
8) Coproporphyrinogen III => Protoporphyrinogen IX. Coproporphyrinogen III + Oxygen <=> Protoporphyrinogen IX + 2 CO2 + 2 H2O (R03220, EC 1.3.3.3). Catalysed by coproporphyrinogen III oxidase: Smal_3938. Alternatively: Coproporphyrinogen III + 2 S-Adenosyl-L-methionine <=> Protoporphyrinogen IX + 2 CO2 + 2 L-Methionine + 2 5'-Deoxyadenosine (R06895, EC 1.3.98.3). Catalysed by oxygen-independent coproporphyrinogen III oxidase: Smal_1429, Smal_2230.
9) Protoporphyrinogen IX => Protoporphyrin. Protoporphyrinogen IX + 3 Acceptor <=> Protoporphyrin + 3 Reduced acceptor (R12605, EC 1.3.99.-). Catalysed by protoporphyrinogen IX oxidase: Smal_1248.
10) Protoporphyrin => Heme. Protoporphyrin + Fe2+ <=> Heme + 2 H+ (R00310, EC 4.98.1.1). Catalysed by protoporphyrin/coproporphyrin ferrochelatase: Smal_3991.

## Riboflavin biosynthesis, plants and bacteria, GTP => riboflavin/FMN/FAD (module M00125, complete in this genome)
1) GTP => 2,5-Diamino-6-(5-phospho-D-ribosylamino)pyrimidin-4(3H)-one. GTP + 4 H2O <=> Formate + 2,5-Diamino-6-(5-phospho-D-ribosylamino)pyrimidin-4(3H)-one + 2 Orthophosphate (R00425, EC 3.5.4.25). Catalysed by GTP cyclohydrolase II: Smal_3575; 3,4-dihydroxy 2-butanone 4-phosphate synthase / GTP cyclohydrolase II: Smal_0582.
2) 2,5-Diamino-6-(5-phospho-D-ribosylamino)pyrimidin-4(3H)-one => 5-Amino-6-(5'-phosphoribosylamino)uracil. 2,5-Diamino-6-(5-phospho-D-ribosylamino)pyrimidin-4(3H)-one + H2O <=> 5-Amino-6-(5'-phosphoribosylamino)uracil + Ammonia (R03459, EC 3.5.4.26). Catalysed by diaminohydroxyphosphoribosylaminopyrimidine deaminase / 5-amino-6-(5-phosphoribosylamino)uracil reductase: Smal_0577.
3) 5-Amino-6-(5'-phosphoribosylamino)uracil => 5-Amino-6-(5'-phospho-D-ribitylamino)uracil. 5-Amino-6-(5'-phospho-D-ribitylamino)uracil + NADP+ <=> 5-Amino-6-(5'-phosphoribosylamino)uracil + NADPH + H+ (R03458, EC 1.1.1.193). Catalysed by diaminohydroxyphosphoribosylaminopyrimidine deaminase / 5-amino-6-(5-phosphoribosylamino)uracil reductase: Smal_0577.
4) 5-Amino-6-(5'-phospho-D-ribitylamino)uracil => 5-Amino-6-(1-D-ribitylamino)uracil. 5-Amino-6-(5'-phospho-D-ribitylamino)uracil + H2O <=> 5-Amino-6-(1-D-ribitylamino)uracil + Orthophosphate (R07280, EC 3.1.3.104). Catalysed by FMN hydrolase / 5-amino-6-(5-phospho-D-ribitylamino)uracil phosphatase: Smal_0262.
5) New starting compound: D-Ribulose 5-phosphate => L-3,4-Dihydroxybutan-2-one 4-phosphate. D-Ribulose 5-phosphate <=> L-3,4-Dihydroxybutan-2-one 4-phosphate + Formate (R07281, EC 4.1.99.12). Catalysed by 3,4-dihydroxy 2-butanone 4-phosphate synthase / GTP cyclohydrolase II: Smal_0582.
6) 5-Amino-6-(1-D-ribitylamino)uracil + L-3,4-Dihydroxybutan-2-one 4-phosphate => 6,7-Dimethyl-8-(D-ribityl)lumazine. 5-Amino-6-(1-D-ribitylamino)uracil + L-3,4-Dihydroxybutan-2-one 4-phosphate <=> 6,7-Dimethyl-8-(D-ribityl)lumazine + 2 H2O + Orthophosphate (R04457, EC 2.5.1.78). Catalysed by 6,7-dimethyl-8-ribityllumazine synthase: Smal_0583.
7) 6,7-Dimethyl-8-(D-ribityl)lumazine => Riboflavin. 2 6,7-Dimethyl-8-(D-ribityl)lumazine <=> Riboflavin + 5-Amino-6-(1-D-ribitylamino)uracil (R00066, EC 2.5.1.9). Catalysed by riboflavin synthase: Smal_0581.
8) Riboflavin => FMN. ATP + Riboflavin <=> ADP + FMN (R00549, EC 2.7.1.26). Catalysed by riboflavin kinase / FMN adenylyltransferase: Smal_1124.
9) FMN => FAD. ATP + FMN <=> Diphosphate + FAD (R00161, EC 2.7.7.2). Catalysed by riboflavin kinase / FMN adenylyltransferase: Smal_1124.

## Tetrahydrofolate biosynthesis, GTP => THF (module M00126, complete in this genome)
1) GTP => Formamidopyrimidine nucleoside triphosphate. GTP + H2O <=> Formamidopyrimidine nucleoside triphosphate (R00428, EC 3.5.4.16). Catalysed by GTP cyclohydrolase IA: Smal_4006.
2) Formamidopyrimidine nucleoside triphosphate => 2,5-Diaminopyrimidine nucleoside triphosphate. Formamidopyrimidine nucleoside triphosphate + H2O <=> 2,5-Diaminopyrimidine nucleoside triphosphate + Formate (R05046, EC 3.5.4.16). Catalysed by GTP cyclohydrolase IA: Smal_4006.
3) 2,5-Diaminopyrimidine nucleoside triphosphate <=> 2,5-Diamino-6-(5'-triphosphoryl-3',4'-trihydroxy-2'-oxopentyl)-amino-4-oxopyrimidine (R05048, EC 3.5.4.16). Catalysed by GTP cyclohydrolase IA: Smal_4006.
4) 2,5-Diamino-6-(5'-triphosphoryl-3',4'-trihydroxy-2'-oxopentyl)-amino-4-oxopyrimidine => 7,8-Dihydroneopterin 3'-triphosphate. 7,8-Dihydroneopterin 3'-triphosphate + H2O <=> 2,5-Diamino-6-(5'-triphosphoryl-3',4'-trihydroxy-2'-oxopentyl)-amino-4-oxopyrimidine (R04639, EC 3.5.4.16). Catalysed by GTP cyclohydrolase IA: Smal_4006.
5) 7,8-Dihydroneopterin 3'-triphosphate => Dihydroneopterin phosphate. Reaction R04638. No gene is listed for this step.
6) Dihydroneopterin phosphate => 7,8-Dihydroneopterin. Reaction R04621. No gene is listed for this step.
  Alternative to steps 5-6: 7,8-Dihydroneopterin 3'-triphosphate => 7,8-Dihydroneopterin. 7,8-Dihydroneopterin 3'-triphosphate + 3 H2O <=> 7,8-Dihydroneopterin + 3 Orthophosphate (R04620, EC 3.1.3.1). Catalysed by alkaline phosphatase: Smal_2890, Smal_3638; alkaline phosphatase D: Smal_1493, Smal_2635.
7) 7,8-Dihydroneopterin => 6-(Hydroxymethyl)-7,8-dihydropterin. 7,8-Dihydroneopterin <=> Glycolaldehyde + 6-(Hydroxymethyl)-7,8-dihydropterin (R03504, EC 4.1.2.25). Catalysed by 7,8-dihydroneopterin aldolase/epimerase/oxygenase: Smal_0329.
8) 6-(Hydroxymethyl)-7,8-dihydropterin => 6-Hydroxymethyl-7,8-dihydropterin diphosphate. ATP + 6-(Hydroxymethyl)-7,8-dihydropterin <=> AMP + 6-Hydroxymethyl-7,8-dihydropterin diphosphate (R03503, EC 2.7.6.3). Catalysed by 2-amino-4-hydroxy-6-hydroxymethyldihydropteridine diphosphokinase: Smal_1516, Smal_3431.
9) From the product of step 7: 6-(Hydroxymethyl)-7,8-dihydropterin => Dihydropteroate. 6-(Hydroxymethyl)-7,8-dihydropterin + 4-Aminobenzoate <=> Dihydropteroate + H2O (R03066, EC 2.5.1.15). Catalysed by dihydropteroate synthase: Smal_1469.
10) From the product of step 8: 6-Hydroxymethyl-7,8-dihydropterin diphosphate => Dihydropteroate. 6-Hydroxymethyl-7,8-dihydropterin diphosphate + 4-Aminobenzoate <=> Diphosphate + Dihydropteroate (R03067, EC 2.5.1.15). Catalysed by dihydropteroate synthase: Smal_1469.
11) Dihydropteroate => Dihydrofolate. ATP + Dihydropteroate + L-Glutamate <=> ADP + Orthophosphate + Dihydrofolate (R02237, EC 6.3.2.12, 6.3.2.17). Catalysed by dihydrofolate synthase / folylpolyglutamate synthase: Smal_0809.
12) Dihydrofolate <=> Tetrahydrofolate. Tetrahydrofolate + NAD+ <=> Dihydrofolate + NADH + H+ (R00936, EC 1.5.1.3). Catalysed by dihydrofolate reductase: Smal_0664. Alternatively: Tetrahydrofolate + NADP+ <=> Dihydrofolate + NADPH + H+ (R00939, EC 1.5.1.3). Catalysed by dihydrofolate reductase: Smal_0664.

## Pyrimidine ribonucleotide biosynthesis, UMP => UDP/UTP,CDP/CTP (module M00052, complete in this genome)
1) UMP <=> UDP. ATP + UMP <=> ADP + UDP (R00158, EC 2.7.4.22). Catalysed by uridylate kinase: Smal_1263.
2) UDP <=> UTP. ATP + UDP <=> ADP + UTP (R00156, EC 2.7.4.6). Catalysed by nucleoside-diphosphate kinase: Smal_1656.
3) UTP => CTP. ATP + UTP + Ammonia <=> ADP + Orthophosphate + CTP (R00571, EC 6.3.4.2). Catalysed by CTP synthase: Smal_1448. Alternatively: ATP + UTP + L-Glutamine + H2O <=> ADP + Orthophosphate + CTP + L-Glutamate (R00573, EC 6.3.4.2). Catalysed by CTP synthase: Smal_1448.
4) CTP <=> CDP. ATP + CDP <=> ADP + CTP (R00570, EC 2.7.4.6). Catalysed by nucleoside-diphosphate kinase: Smal_1656.

## Pantothenate biosynthesis, valine/L-aspartate => pantothenate (module M00119, complete in this genome)
1) L-Valine <=> 3-Methyl-2-oxobutanoic acid. L-Valine + 2-Oxoglutarate <=> 3-Methyl-2-oxobutanoic acid + L-Glutamate (R01214, EC 2.6.1.42). Catalysed by branched-chain amino acid aminotransferase: Smal_0708.
2) 3-Methyl-2-oxobutanoic acid => 2-Dehydropantoate. 5,10-Methylenetetrahydrofolate + 3-Methyl-2-oxobutanoic acid + H2O <=> Tetrahydrofolate + 2-Dehydropantoate (R01226, EC 2.1.2.11). Catalysed by 3-methyl-2-oxobutanoate hydroxymethyltransferase: Smal_1517.
3) 2-Dehydropantoate => (R)-Pantoate. (R)-Pantoate + NADP+ <=> 2-Dehydropantoate + NADPH + H+ (R02472, EC 1.1.1.169). Catalysed by 2-dehydropantoate 2-reductase: Smal_3883.
4) New starting compound: L-Aspartate => beta-Alanine. L-Aspartate <=> beta-Alanine + CO2 (R00489, EC 4.1.1.11). Catalysed by aspartate 1-decarboxylase: Smal_1520.
5) (R)-Pantoate + beta-Alanine => Pantothenate. ATP + (R)-Pantoate + beta-Alanine <=> AMP + Diphosphate + Pantothenate (R02473, EC 6.3.2.1). Catalysed by pantoate--beta-alanine ligase: Smal_1518.

## Coenzyme A biosynthesis, pantothenate => CoA (module M00120, complete in this genome)
1) Pantothenate => D-4'-Phosphopantothenate. ATP + Pantothenate <=> ADP + D-4'-Phosphopantothenate (R03018, EC 2.7.1.33). Catalysed by type III pantothenate kinase: Smal_0234.
2) D-4'-Phosphopantothenate => (R)-4'-Phosphopantothenoyl-L-cysteine. CTP + D-4'-Phosphopantothenate + L-Cysteine <=> CMP + Diphosphate + (R)-4'-Phosphopantothenoyl-L-cysteine (R04231, EC 6.3.2.5). Catalysed by phosphopantothenoylcysteine decarboxylase / phosphopantothenate---cysteine ligase: Smal_0284.
3) (R)-4'-Phosphopantothenoyl-L-cysteine => Pantetheine 4'-phosphate. (R)-4'-Phosphopantothenoyl-L-cysteine <=> Pantetheine 4'-phosphate + CO2 (R03269, EC 4.1.1.36). Catalysed by phosphopantothenoylcysteine decarboxylase / phosphopantothenate---cysteine ligase: Smal_0284.
4) Pantetheine 4'-phosphate => Dephospho-CoA. ATP + Pantetheine 4'-phosphate <=> Diphosphate + Dephospho-CoA (R03035, EC 2.7.7.3). Catalysed by pantetheine-phosphate adenylyltransferase: Smal_1550.
5) Dephospho-CoA => CoA. ATP + Dephospho-CoA <=> ADP + CoA (R00130, EC 2.7.1.24). Catalysed by dephospho-CoA kinase: Smal_3179.

## Biotin biosynthesis, pimeloyl-ACP/CoA => biotin (module M00123, complete in this genome)
1) Pimeloyl-[acyl-carrier protein] => 8-Amino-7-oxononanoate. Pimeloyl-[acyl-carrier protein] + L-Alanine <=> 8-Amino-7-oxononanoate + Acyl-carrier protein + CO2 (R10124, EC 2.3.1.47). Catalysed by 8-amino-7-oxononanoate synthase: Smal_3828.
2) New starting compound: Pimeloyl-CoA => 8-Amino-7-oxononanoate. Pimeloyl-CoA + L-Alanine <=> 8-Amino-7-oxononanoate + CoA + CO2 (R03210, EC 2.3.1.47). Catalysed by 8-amino-7-oxononanoate synthase: Smal_3828.
3) 8-Amino-7-oxononanoate => 7,8-Diaminononanoate. S-Adenosyl-L-methionine + 8-Amino-7-oxononanoate <=> S-Adenosyl-4-methylthio-2-oxobutanoate + 7,8-Diaminononanoate (R03231, EC 2.6.1.62). Catalysed by adenosylmethionine---8-amino-7-oxononanoate aminotransferase: Smal_3081.
4) 7,8-Diaminononanoate => Dethiobiotin. ATP + 7,8-Diaminononanoate + CO2 <=> ADP + Orthophosphate + Dethiobiotin (R03182, EC 6.3.3.3). Catalysed by dethiobiotin synthetase: Smal_0465.
5) Dethiobiotin => Biotin. Dethiobiotin + Sulfur donor + 2 S-Adenosyl-L-methionine + 2 e- + 2 H+ <=> Biotin + 2 L-Methionine + 2 5'-Deoxyadenosine (R01078, EC 2.8.1.6). Catalysed by biotin synthase: Smal_3827.

## Adenine ribonucleotide biosynthesis, IMP => ADP,ATP (module M00049, complete in this genome)
1) IMP => N6-(1,2-Dicarboxyethyl)-AMP. GTP + IMP + L-Aspartate <=> GDP + Orthophosphate + N6-(1,2-Dicarboxyethyl)-AMP (R01135, EC 6.3.4.4). Catalysed by adenylosuccinate synthase: Smal_3013.
2) N6-(1,2-Dicarboxyethyl)-AMP => AMP. N6-(1,2-Dicarboxyethyl)-AMP <=> Fumarate + AMP (R01083, EC 4.3.2.2). Catalysed by adenylosuccinate lyase: Smal_2627.
3) AMP => ADP. ATP + AMP <=> 2 ADP (R00127, EC 2.7.4.3). Catalysed by adenylate kinase: Smal_3302.
4) ADP => ATP. ATP + NDP <=> ADP + Nucleoside triphosphate (R00331, EC 2.7.4.6). Catalysed by nucleoside-diphosphate kinase: Smal_1656.

## Lipoic acid biosynthesis, plants and bacteria, octanoyl-ACP => dihydrolipoyl-E2/H (module M00881, complete in this genome)
1) Octanoyl-[acp] => [Lipoyl-carrier protein E2]-N6-octanoyl-L-lysine. Octanoyl-[acp] + Lipoyl-carrier protein E2 <=> [Lipoyl-carrier protein E2]-N6-octanoyl-L-lysine + Acyl-carrier protein (R12427, EC 2.3.1.181). Catalysed by lipoyl(octanoyl) transferase: Smal_3443.
2) [Lipoyl-carrier protein E2]-N6-octanoyl-L-lysine => Enzyme N6-(dihydrolipoyl)lysine. [Lipoyl-carrier protein E2]-N6-octanoyl-L-lysine + [Fe-S] cluster scaffold protein carrying a [4Fe-4S]2+ cluster + 2 S-Adenosyl-L-methionine + 2 Reduced [2Fe-2S] ferredoxin + 8 H+ <=> Enzyme N6-(dihydrolipoyl)lysine + [Fe-S] cluster scaffold protein + 2 Hydrogen sulfide + 4 Fe2+ + 2 L-Methionine + 2 5'-Deoxyadenosine + 2 Oxidized [2Fe-2S] ferredoxin (R12423, EC 2.8.1.8). Catalysed by lipoyl synthase: Smal_3442.
3) From the substrate of step 1: Octanoyl-[acp] => [Glycine cleavage system H]-N6-octanoyl-L-lysine. Octanoyl-[acp] + Glycine cleavage system H <=> [Glycine cleavage system H]-N6-octanoyl-L-lysine + Acyl-carrier protein (R12428, EC 2.3.1.181). Catalysed by lipoyl(octanoyl) transferase: Smal_3443.
4) [Glycine cleavage system H]-N6-octanoyl-L-lysine => Dihydrolipoylprotein. [Glycine cleavage system H]-N6-octanoyl-L-lysine + [Fe-S] cluster scaffold protein carrying a [4Fe-4S]2+ cluster + 2 S-Adenosyl-L-methionine + 2 Reduced [2Fe-2S] ferredoxin + 8 H+ <=> Dihydrolipoylprotein + [Fe-S] cluster scaffold protein + 2 Hydrogen sulfide + 4 Fe2+ + 2 L-Methionine + 2 5'-Deoxyadenosine + 2 Oxidized [2Fe-2S] ferredoxin (R12424, EC 2.8.1.8). Catalysed by lipoyl synthase: Smal_3442.

## Glutathione biosynthesis, glutamate => glutathione (module M00118, complete in this genome)
1) L-Glutamate => gamma-L-Glutamyl-L-cysteine. ATP + L-Glutamate + L-Cysteine <=> ADP + Orthophosphate + gamma-L-Glutamyl-L-cysteine (R00894, EC 6.3.2.2). Catalysed by glutamate---cysteine ligase: Smal_3398.
2) gamma-L-Glutamyl-L-cysteine => Glutathione. ATP + gamma-L-Glutamyl-L-cysteine + Glycine <=> ADP + Orthophosphate + Glutathione (R00497, EC 6.3.2.3). Catalysed by glutathione synthase: Smal_3090.

## Pimeloyl-ACP biosynthesis, BioC-BioH pathway, malonyl-ACP => pimeloyl-ACP (module M00572, partly present)
1) Malonyl-[acyl-carrier protein] => Malonyl-[acp] methyl ester. S-Adenosyl-L-methionine + Malonyl-[acyl-carrier protein] <=> S-Adenosyl-L-homocysteine + Malonyl-[acp] methyl ester (R09543, EC 2.1.1.197). Catalysed by malonyl-CoA O-methyltransferase: Smal_3831.
2) Malonyl-[acp] methyl ester => 3-Ketoglutaryl-[acp] methyl ester. Malonyl-[acp] methyl ester + Malonyl-[acyl-carrier protein] <=> 3-Ketoglutaryl-[acp] methyl ester + CO2 + Acyl-carrier protein (R10115, EC 2.3.1.179, 2.3.1.41). Catalysed by 3-oxoacyl-[acyl-carrier-protein] synthase I: Smal_0453, Smal_3911; 3-oxoacyl-[acyl-carrier-protein] synthase II: Smal_0874, Smal_3908.
3) 3-Ketoglutaryl-[acp] methyl ester => 3-Hydroxyglutaryl-[acp] methyl ester. 3-Ketoglutaryl-[acp] methyl ester + NADPH + H+ <=> 3-Hydroxyglutaryl-[acp] methyl ester + NADP+ (R10116, EC 1.1.1.100). Catalysed by 3-oxoacyl-[acyl-carrier protein] reductase: Smal_0872, Smal_1707, Smal_1809, Smal_2069, Smal_2168, Smal_3069, Smal_3830, Smal_3909.
4) 3-Hydroxyglutaryl-[acp] methyl ester => Enoylglutaryl-[acp] methyl ester. 3-Hydroxyglutaryl-[acp] methyl ester <=> Enoylglutaryl-[acp] methyl ester + H2O (R10117, EC 4.2.1.59). Catalysed by 3-hydroxyacyl-[acyl-carrier-protein] dehydratase: Smal_1255.
5) Enoylglutaryl-[acp] methyl ester => Glutaryl-[acp] methyl ester. Reaction R10118. No gene is listed for this step.
6) Glutaryl-[acp] methyl ester => 3-Ketopimeloyl-[acp] methyl ester. Glutaryl-[acp] methyl ester + Malonyl-[acyl-carrier protein] <=> 3-Ketopimeloyl-[acp] methyl ester + CO2 + Acyl-carrier protein (R10119, EC 2.3.1.179, 2.3.1.41). Catalysed by 3-oxoacyl-[acyl-carrier-protein] synthase I: Smal_0453, Smal_3911; 3-oxoacyl-[acyl-carrier-protein] synthase II: Smal_0874, Smal_3908.
7) 3-Ketopimeloyl-[acp] methyl ester => 3-Hydroxypimeloyl-[acp] methyl ester. 3-Ketopimeloyl-[acp] methyl ester + NADPH + H+ <=> 3-Hydroxypimeloyl-[acp] methyl ester + NADP+ (R10120, EC 1.1.1.100). Catalysed by 3-oxoacyl-[acyl-carrier protein] reductase: Smal_0872, Smal_1707, Smal_1809, Smal_2069, Smal_2168, Smal_3069, Smal_3830, Smal_3909.
8) 3-Hydroxypimeloyl-[acp] methyl ester => Enoylpimeloyl-[acp] methyl ester. 3-Hydroxypimeloyl-[acp] methyl ester <=> Enoylpimeloyl-[acp] methyl ester + H2O (R10121, EC 4.2.1.59). Catalysed by 3-hydroxyacyl-[acyl-carrier-protein] dehydratase: Smal_1255.
9) Enoylpimeloyl-[acp] methyl ester => Pimeloyl-[acyl-carrier protein] methyl ester. Reaction R10122. No gene is listed for this step.
10) Pimeloyl-[acyl-carrier protein] methyl ester => Pimeloyl-[acyl-carrier protein]. Pimeloyl-[acyl-carrier protein] methyl ester + H2O <=> Pimeloyl-[acyl-carrier protein] + Methanol (R09725, EC 3.1.1.85). Catalysed by pimeloyl-[acyl-carrier protein] methyl ester esterase: Smal_3829.

## NAD biosynthesis, tryptophan => quinolinate => NAD (module M00912, partly present)
1) L-Tryptophan => L-Formylkynurenine. L-Tryptophan + Oxygen <=> L-Formylkynurenine (R00678, EC 1.13.11.11). Catalysed by tryptophan 2,3-dioxygenase: Smal_3745.
2) L-Formylkynurenine => L-Kynurenine. Reaction R01959. No gene is listed for this step.
3) L-Kynurenine => 3-Hydroxy-L-kynurenine. L-Kynurenine + Oxygen + NADPH + H+ <=> 3-Hydroxy-L-kynurenine + NADP+ + H2O (R01960, EC 1.14.13.9). Catalysed by kynurenine 3-monooxygenase: Smal_2599.
4) 3-Hydroxy-L-kynurenine => 3-Hydroxyanthranilate. 3-Hydroxy-L-kynurenine + H2O <=> 3-Hydroxyanthranilate + L-Alanine (R02668, EC 3.7.1.3). Catalysed by kynureninase: Smal_2598.
5) 3-Hydroxyanthranilate => 2-Amino-3-carboxymuconate semialdehyde. 3-Hydroxyanthranilate + Oxygen <=> 2-Amino-3-carboxymuconate semialdehyde (R02665, EC 1.13.11.6). Catalysed by 3-hydroxyanthranilate 3,4-dioxygenase: Smal_2597.
6) 2-Amino-3-carboxymuconate semialdehyde => Quinolinate. Quinolinate + H2O <=> 2-Amino-3-carboxymuconate semialdehyde (R04293). Non-enzymatic.
7) Quinolinate => Nicotinate D-ribonucleotide. Nicotinate D-ribonucleotide + Diphosphate + CO2 <=> Quinolinate + 5-Phospho-alpha-D-ribose 1-diphosphate (R03348, EC 2.4.2.19). Catalysed by nicotinate-nucleotide pyrophosphorylase (carboxylating): Smal_1368.
8) Nicotinate D-ribonucleotide => Deamino-NAD+. ATP + Nicotinate D-ribonucleotide <=> Diphosphate + Deamino-NAD+ (R03005, EC 2.7.7.18). Catalysed by nicotinate-nucleotide adenylyltransferase: Smal_2909.
9) Deamino-NAD+ => NAD+. ATP + Deamino-NAD+ + L-Glutamine + H2O <=> AMP + Diphosphate + NAD+ + L-Glutamate (R00257, EC 6.3.5.1). Catalysed by NAD+ synthase (glutamine-hydrolysing): Smal_3162.

## De novo pyrimidine biosynthesis, glutamine (+ PRPP) => UMP (module M00051, partly present)
1) L-Glutamine => Carbamoyl phosphate. 2 ATP + L-Glutamine + HCO3- + H2O <=> 2 ADP + Orthophosphate + L-Glutamate + Carbamoyl phosphate (R00575, EC 6.3.5.5). Catalysed by carbamoyl-phosphate synthase large subunit: Smal_1812; carbamoyl-phosphate synthase small subunit: Smal_1811.
2) Carbamoyl phosphate => N-Carbamoyl-L-aspartate. Carbamoyl phosphate + L-Aspartate <=> Orthophosphate + N-Carbamoyl-L-aspartate (R01397, EC 2.1.3.2). Catalysed by aspartate carbamoyltransferase catalytic subunit: Smal_0942.
3) N-Carbamoyl-L-aspartate => (S)-Dihydroorotate. (S)-Dihydroorotate + H2O <=> N-Carbamoyl-L-aspartate (R01993, EC 3.5.2.3). Catalysed by dihydroorotase: Smal_2736.
4) (S)-Dihydroorotate => Orotate. (S)-Dihydroorotate + Quinone <=> Orotate + Hydroquinone (R01868, EC 1.3.5.2). Catalysed by dihydroorotate dehydrogenase: Smal_1724.
5) Orotate + 5-Phospho-alpha-D-ribose 1-diphosphate => Orotidine 5'-phosphate. Orotidine 5'-phosphate + Diphosphate <=> Orotate + 5-Phospho-alpha-D-ribose 1-diphosphate (R01870, EC 2.4.2.10). Catalysed by orotate phosphoribosyltransferase: Smal_0294.
6) Orotidine 5'-phosphate => UMP. Orotidine 5'-phosphate <=> UMP + CO2 (R00965, EC 4.1.1.23). Catalysed by orotidine-5'-phosphate decarboxylase: Smal_0054.

## Ubiquinone biosynthesis, prokaryotes, chorismate (+ polyprenyl-PP) => ubiquinol (module M00117, partly present)
1) Chorismate <=> 4-Hydroxybenzoate. Reaction R01302. No gene is listed for this step.
2) 4-Hydroxybenzoate + all-trans-Polyprenyl diphosphate => 4-Hydroxy-3-polyprenylbenzoate. all-trans-Polyprenyl diphosphate + 4-Hydroxybenzoate <=> 4-Hydroxy-3-polyprenylbenzoate + Diphosphate (R05000, EC 2.5.1.39). Catalysed by 4-hydroxybenzoate polyprenyltransferase: Smal_3808.
3) 4-Hydroxy-3-polyprenylbenzoate => 2-Polyprenylphenol. Reaction R04985. No gene is listed for this step.
4) 2-Polyprenylphenol => 2-Polyprenyl-6-hydroxyphenol. Reaction R08768. No gene is listed for this step.
5) 2-Polyprenyl-6-hydroxyphenol => 2-Polyprenyl-6-methoxyphenol. 2-Polyprenyl-6-hydroxyphenol + S-Adenosyl-L-methionine <=> 2-Polyprenyl-6-methoxyphenol + S-Adenosyl-L-homocysteine (R08769, EC 2.1.1.222). Catalysed by 2-polyprenyl-6-hydroxyphenyl methylase / 3-demethylubiquinone-9 3-methyltransferase: Smal_2740.
6) 2-Polyprenyl-6-methoxyphenol => 2-Methoxy-6-all-trans-polyprenyl-1,4-benzoquinol. 2-Polyprenyl-6-methoxyphenol + Oxygen <=> 2-Methoxy-6-all-trans-polyprenyl-1,4-benzoquinol + H2O (R12658, EC 1.14.13.-). Catalysed by 2-octaprenyl-6-methoxyphenol hydroxylase: Smal_0675.
7) 2-Methoxy-6-all-trans-polyprenyl-1,4-benzoquinol => 5-Methoxy-2-methyl-3-(all-trans-polyprenyl)benzene-1,4-diol. S-Adenosyl-L-methionine + 2-Methoxy-6-all-trans-polyprenyl-1,4-benzoquinol <=> S-Adenosyl-L-homocysteine + 5-Methoxy-2-methyl-3-(all-trans-polyprenyl)benzene-1,4-diol (R09737, EC 2.1.1.201). Catalysed by demethylmenaquinone methyltransferase / 2-methoxy-6-polyprenyl-1,4-benzoquinol methylase: Smal_3460.
8) 5-Methoxy-2-methyl-3-(all-trans-polyprenyl)benzene-1,4-diol => 3-Demethylubiquinol. 5-Methoxy-2-methyl-3-(all-trans-polyprenyl)benzene-1,4-diol + Reduced acceptor + Oxygen <=> 3-Demethylubiquinol + Acceptor + H2O (R12067, EC 1.14.99.60). Catalysed by 3-demethoxyubiquinol 3-hydroxylase: Smal_0676; 3-demethoxyubiquinol 3-hydroxylase: Smal_3712.
9) 3-Demethylubiquinol => Ubiquinol. S-Adenosyl-L-methionine + 3-Demethylubiquinol <=> S-Adenosyl-L-homocysteine + Ubiquinol (R12657, EC 2.1.1.64). Catalysed by 2-polyprenyl-6-hydroxyphenyl methylase / 3-demethylubiquinone-9 3-methyltransferase: Smal_2740.

## Thiamine biosynthesis, prokaryotes, AIR (+ DXP/tyrosine) => TMP/TPP (module M00127, partly present)
1) Sulfur-carrier protein => Adenylyl-[sulfur-carrier protein]. Reaction R07459. No gene is listed for this step.
2) Adenylyl-[sulfur-carrier protein] => Thiocarboxy-[sulfur-carrier protein]. Reaction R07461. No gene is listed for this step.
3) New starting compound: L-Tyrosine => Iminoglycine. Reaction R10246. No gene is listed for this step.
4) 1-Deoxy-D-xylulose 5-phosphate + Iminoglycine + Thiocarboxy-[sulfur-carrier protein] => 2-[(2R,5Z)-2-Carboxy-4-methylthiazol-5(2H)-ylidene]ethyl phosphate. 1-Deoxy-D-xylulose 5-phosphate + Iminoglycine + Thiocarboxy-[sulfur-carrier protein] <=> 2-[(2R,5Z)-2-Carboxy-4-methylthiazol-5(2H)-ylidene]ethyl phosphate + Sulfur-carrier protein + 2 H2O (R10247, EC 2.8.1.10). Catalysed by thiazole synthase: Smal_3190.
5) 2-[(2R,5Z)-2-Carboxy-4-methylthiazol-5(2H)-ylidene]ethyl phosphate => 2-(2-Carboxy-4-methylthiazol-5-yl)ethyl phosphate. Reaction R09977. No gene is listed for this step.
6) New starting compound: Aminoimidazole ribotide => 4-Amino-2-methyl-5-(phosphooxymethyl)pyrimidine. Aminoimidazole ribotide + S-Adenosyl-L-methionine <=> 4-Amino-2-methyl-5-(phosphooxymethyl)pyrimidine + 5'-Deoxyadenosine + L-Methionine + Formate + CO (R03472, EC 4.1.99.17). Catalysed by phosphomethylpyrimidine synthase: Smal_3325.
7) 4-Amino-2-methyl-5-(phosphooxymethyl)pyrimidine => 4-Amino-5-hydroxymethyl-2-methylpyrimidine diphosphate. ATP + 4-Amino-2-methyl-5-(phosphooxymethyl)pyrimidine <=> ADP + 4-Amino-5-hydroxymethyl-2-methylpyrimidine diphosphate (R04509, EC 2.7.4.7). Catalysed by hydroxymethylpyrimidine/phosphomethylpyrimidine kinase: Smal_1505.
8) 4-Amino-5-hydroxymethyl-2-methylpyrimidine diphosphate + 2-(2-Carboxy-4-methylthiazol-5-yl)ethyl phosphate => Thiamin monophosphate. 4-Amino-5-hydroxymethyl-2-methylpyrimidine diphosphate + 2-(2-Carboxy-4-methylthiazol-5-yl)ethyl phosphate <=> Thiamin monophosphate + Diphosphate + CO2 (R10712, EC 2.5.1.3). Catalysed by thiamine-phosphate pyrophosphorylase: Smal_3287.
9) Thiamin monophosphate => Thiamin diphosphate. ATP + Thiamin monophosphate <=> ADP + Thiamin diphosphate (R00617, EC 2.7.4.16). Catalysed by thiamine-monophosphate kinase: Smal_0585.

## Pyridoxal phosphate biosynthesis, erythrose-4P => pyridoxal-P (module M00124, partly present)
1) D-Erythrose 4-phosphate <=> 4-Phospho-D-erythronate. Reaction R01825. No gene is listed for this step.
2) 4-Phospho-D-erythronate <=> 2-Oxo-3-hydroxy-4-phosphobutanoate. Reaction R04210. No gene is listed for this step.
3) 2-Oxo-3-hydroxy-4-phosphobutanoate <=> O-Phospho-4-hydroxy-L-threonine. O-Phospho-4-hydroxy-L-threonine + 2-Oxoglutarate <=> 2-Oxo-3-hydroxy-4-phosphobutanoate + L-Glutamate (R05085, EC 2.6.1.52). Catalysed by phosphoserine aminotransferase: Smal_2540.
4) O-Phospho-4-hydroxy-L-threonine => 2-Amino-3-oxo-4-phosphonooxybutyrate. O-Phospho-4-hydroxy-L-threonine + NAD+ <=> 2-Amino-3-oxo-4-phosphonooxybutyrate + NADH + H+ (R05681, EC 1.1.1.262). Catalysed by 4-hydroxythreonine-4-phosphate dehydrogenase: Smal_0669.
5) 2-Amino-3-oxo-4-phosphonooxybutyrate => 3-Amino-2-oxopropyl phosphate. 2-Amino-3-oxo-4-phosphonooxybutyrate <=> 3-Amino-2-oxopropyl phosphate + CO2 (R07406, EC 1.1.1.262). Catalysed by 4-hydroxythreonine-4-phosphate dehydrogenase: Smal_0669.
6) 3-Amino-2-oxopropyl phosphate => Pyridoxine phosphate. 3-Amino-2-oxopropyl phosphate + 1-Deoxy-D-xylulose 5-phosphate <=> Pyridoxine phosphate + Orthophosphate + 2 H2O (R05838, EC 2.6.99.2). Catalysed by pyridoxine 5-phosphate synthase: Smal_0014.
7) Pyridoxine phosphate => Pyridoxal phosphate. Pyridoxine phosphate + Oxygen <=> Hydrogen peroxide + Pyridoxal phosphate (R00278, EC 1.4.3.5). Catalysed by pyridoxamine 5'-phosphate oxidase: Smal_3033.

## Molybdenum cofactor biosynthesis, GTP => molybdenum cofactor (module M00880, partly present)
1) GTP => (8S)-3',8-Cyclo-7,8-dihydroguanosine 5'-triphosphate. GTP + S-Adenosyl-L-methionine + Reduced acceptor <=> (8S)-3',8-Cyclo-7,8-dihydroguanosine 5'-triphosphate + 5'-Deoxyadenosine + L-Methionine + Acceptor (R09394, EC 4.1.99.22). Catalysed by GTP 3',8-cyclase: Smal_2244.
2) (8S)-3',8-Cyclo-7,8-dihydroguanosine 5'-triphosphate => Precursor Z. (8S)-3',8-Cyclo-7,8-dihydroguanosine 5'-triphosphate + H2O <=> Precursor Z + Diphosphate (R11372, EC 4.6.1.17). Catalysed by cyclic pyranopterin monophosphate synthase: Smal_2243.
3) Precursor Z => Molybdopterin. Precursor Z + 2 Thiocarboxy-[sulfur-carrier protein] <=> Molybdopterin + 2 Sulfur-carrier protein (R09395, EC 2.8.1.12). Catalysed by molybdopterin synthase catalytic subunit: Smal_2240.
4) Molybdopterin => Adenylated molybdopterin. Reaction R09726. No gene is listed for this step.
5) Adenylated molybdopterin => Molybdoenzyme molybdenum cofactor. Adenylated molybdopterin + Molybdate <=> Molybdoenzyme molybdenum cofactor + AMP + H2O (R09735, EC 2.10.1.1). Catalysed by molybdopterin molybdotransferase: Smal_2242.

## C1-unit interconversion, prokaryotes (module M00140, partly present)
1) Tetrahydrofolate => 5,10-Methylenetetrahydrofolate. 5,10-Methylenetetrahydrofolate + Glycine + H2O <=> Tetrahydrofolate + L-Serine (R00945, EC 2.1.2.1). Catalysed by glycine hydroxymethyltransferase: Smal_0573.
2) 5,10-Methylenetetrahydrofolate <=> 5,10-Methenyltetrahydrofolate. 5,10-Methylenetetrahydrofolate + NADP+ <=> 5,10-Methenyltetrahydrofolate + NADPH (R01220, EC 1.5.1.5). Catalysed by methylenetetrahydrofolate dehydrogenase (NADP+) / methenyltetrahydrofolate cyclohydrolase: Smal_1669.
3) 5,10-Methenyltetrahydrofolate <=> 10-Formyltetrahydrofolate. 5,10-Methenyltetrahydrofolate + H2O <=> 10-Formyltetrahydrofolate + H+ (R01655, EC 3.5.4.9). Catalysed by methylenetetrahydrofolate dehydrogenase (NADP+) / methenyltetrahydrofolate cyclohydrolase: Smal_1669.
4) 10-Formyltetrahydrofolate => Tetrahydrofolate. Reaction R00943. No gene is listed for this step.

## Further reactions
  Uroporphyrinogen III => Precorrin 2. 2 S-Adenosyl-L-methionine + Uroporphyrinogen III <=> 2 S-Adenosyl-L-homocysteine + Precorrin 2 (R03194, EC 2.1.1.107). Catalysed by uroporphyrin-III C-methyltransferase: Smal_0130.
  1,4-Dihydroxy-2-naphthoyl-CoA => 1,4-Dihydroxy-2-naphthoate. 1,4-Dihydroxy-2-naphthoyl-CoA + H2O <=> 1,4-Dihydroxy-2-naphthoate + CoA (R07262, EC 3.1.2.28). Catalysed by 1,4-dihydroxy-2-naphthoyl-CoA hydrolase: Smal_0102.
  Demethylmenaquinol => Menaquinol. Demethylmenaquinol + S-Adenosyl-L-methionine <=> Menaquinol + S-Adenosyl-L-homocysteine (R09736, EC 2.1.1.163). Catalysed by demethylmenaquinone methyltransferase / 2-methoxy-6-polyprenyl-1,4-benzoquinol methylase: Smal_3460.
  Cob(II)yrinate a,c diamide => Adenosyl cobyrinate a,c diamide. 2 ATP + 2 Cob(II)yrinate a,c diamide + [Reduced NADPH---hemoprotein reductase] <=> 2 Triphosphate + 2 Adenosyl cobyrinate a,c diamide + [Oxidized NADPH---hemoprotein reductase] (R12184, EC 2.5.1.17). Catalysed by cob(I)alamin adenosyltransferase: Smal_0673.
  N1-(5-Phospho-alpha-D-ribosyl)-5,6-dimethylbenzimidazole => alpha-Ribazole. N1-(5-Phospho-alpha-D-ribosyl)-5,6-dimethylbenzimidazole + H2O <=> alpha-Ribazole + Orthophosphate (R04594, EC 3.1.3.73). Catalysed by alpha-ribazole phosphatase: Smal_0462.
  Coproporphyrin III => Fe-coproporphyrin III. Fe-coproporphyrin III + 2 H+ <=> Coproporphyrin III + Fe2+ (R11329, EC 4.99.1.9). Catalysed by protoporphyrin/coproporphyrin ferrochelatase: Smal_3991.
  D-Glucose 1-phosphate => UDP-glucose. UTP + D-Glucose 1-phosphate <=> Diphosphate + UDP-glucose (R00289, EC 2.7.7.9). Catalysed by UTP--glucose-1-phosphate uridylyltransferase: Smal_1652.
  UDP-glucose => UDP-glucuronate. UDP-glucose + H2O + 2 NAD+ <=> UDP-glucuronate + 2 NADH + 2 H+ (R00286, EC 1.1.1.22). Catalysed by UDPglucose 6-dehydrogenase: Smal_2616.
  Thiamin monophosphate => Thiamine. Thiamin monophosphate + H2O <=> Thiamine + Orthophosphate (R02135, EC 3.1.3.1). Catalysed by alkaline phosphatase: Smal_2890, Smal_3638.
  8-Amino-7-(carboxyamino)nonanoate => Dethiobiotin. 8-Amino-7-(carboxyamino)nonanoate + ATP <=> Dethiobiotin + ADP + Orthophosphate (R12934, EC 6.3.3.3). Catalysed by dethiobiotin synthetase: Smal_0465.
  Phylloquinone => Phylloquinol. Phylloquinone + NADH + H+ <=> Phylloquinol + NAD+ (R03816, EC 1.6.5.2). Catalysed by NAD(P)H dehydrogenase (quinone): Smal_1807, Smal_2429, Smal_3642; NAD(P)H dehydrogenase (quinone): Smal_0715.
  Heme => Heme O. Heme + H2O + trans,trans-Farnesyl diphosphate <=> Heme O + Diphosphate (R07411, EC 2.5.1.141). Catalysed by heme o synthase: Smal_0319.
  Heme O => Heme A. Heme O + H2O + 2 Acceptor <=> Heme A + 2 Reduced acceptor (R07412, EC 1.17.99.9). Catalysed by heme a synthase: Smal_0318.
  GTP => 7,8-Dihydroneopterin 3'-triphosphate. GTP + H2O <=> 7,8-Dihydroneopterin 3'-triphosphate + Formate (R00424, EC 3.5.4.16). Catalysed by GTP cyclohydrolase IA: Smal_4006.
  7,8-Dihydroneopterin 3'-triphosphate => 6-Pyruvoyltetrahydropterin. 7,8-Dihydroneopterin 3'-triphosphate <=> 6-Pyruvoyltetrahydropterin + Triphosphate (R04286, EC 4.2.3.12). Catalysed by 6-pyruvoyltetrahydropterin/6-carboxytetrahydropterin synthase: Smal_0476.
  4-Methyl-5-(2-phosphooxyethyl)thiazole + 4-Amino-5-hydroxymethyl-2-methylpyrimidine diphosphate => Thiamin monophosphate. 4-Amino-5-hydroxymethyl-2-methylpyrimidine diphosphate + 4-Methyl-5-(2-phosphooxyethyl)thiazole <=> Diphosphate + Thiamin monophosphate (R03223, EC 2.5.1.3). Catalysed by thiamine-phosphate pyrophosphorylase: Smal_3287.
  Menaquinone => Menaquinol. Menaquinone + H+ + NADH <=> Menaquinol + NAD+ (R02964, EC 1.6.5.2). Catalysed by NAD(P)H dehydrogenase (quinone): Smal_1807, Smal_2429, Smal_3642; NAD(P)H dehydrogenase (quinone): Smal_0715.
  NAD+ => NADP+. ATP + NAD+ <=> ADP + NADP+ (R00104, EC 2.7.1.23). Catalysed by NAD+ kinase: Smal_2604.
  Dihydrofolate <=> Folate. Dihydrofolate + NAD+ <=> Folate + NADH + H+ (R02235, EC 1.5.1.3). Catalysed by dihydrofolate reductase: Smal_0664.
  Folate => Tetrahydrofolate. Tetrahydrofolate + 2 NAD+ <=> Folate + 2 NADH + 2 H+ (R00937, EC 1.5.1.3). Catalysed by dihydrofolate reductase: Smal_0664.
  Tetrahydrofolate <=> THF-L-glutamate. ATP + Tetrahydrofolate + L-Glutamate <=> ADP + Orthophosphate + THF-L-glutamate (R00942, EC 6.3.2.17). Catalysed by dihydrofolate synthase / folylpolyglutamate synthase: Smal_0809.
  Folate => Tetrahydrofolate. Tetrahydrofolate + 2 NADP+ <=> Folate + 2 NADPH + 2 H+ (R00940, EC 1.5.1.3). Catalysed by dihydrofolate reductase: Smal_0664.
  Dihydrofolate <=> Folate. Dihydrofolate + NADP+ <=> Folate + NADPH + H+ (R02236, EC 1.5.1.3). Catalysed by dihydrofolate reductase: Smal_0664.
  UDP-glucuronate <=> UDP-D-galacturonate (R01385, EC 5.1.3.6). Catalysed by UDP-glucuronate 4-epimerase: Smal_3963.
  4-Amino-5-hydroxymethyl-2-methylpyrimidine => 4-Amino-2-methyl-5-(phosphooxymethyl)pyrimidine. ATP + 4-Amino-5-hydroxymethyl-2-methylpyrimidine <=> ADP + 4-Amino-2-methyl-5-(phosphooxymethyl)pyrimidine (R03471, EC 2.7.1.49). Catalysed by hydroxymethylpyrimidine/phosphomethylpyrimidine kinase: Smal_1505.
  Enzyme N6-(dihydrolipoyl)lysine <=> Enzyme N6-(lipoyl)lysine. Enzyme N6-(dihydrolipoyl)lysine + NAD+ <=> Enzyme N6-(lipoyl)lysine + NADH + H+ (R07618, EC 1.8.1.4). Catalysed by dihydrolipoyl dehydrogenase: Smal_2632, Smal_3520.
  Pyridoxal <=> Pyridoxal phosphate. ATP + Pyridoxal <=> ADP + Pyridoxal phosphate (R00174, EC 2.7.1.35). Catalysed by pyridoxine kinase: Smal_1604.
  L-Methionine => S-Adenosyl-L-methionine. Orthophosphate + Diphosphate + S-Adenosyl-L-methionine <=> ATP + L-Methionine + H2O (R00177, EC 2.5.1.6). Catalysed by S-adenosylmethionine synthetase: Smal_0630.
  Nicotinamide => Nicotinate. Nicotinamide + H2O <=> Nicotinate + Ammonia (R01268, EC 3.5.1.19). Catalysed by nicotinamidase/pyrazinamidase: Smal_0214.
  Nicotinate => Nicotinate D-ribonucleotide. Nicotinate D-ribonucleotide + Diphosphate + ADP + Orthophosphate <=> Nicotinate + 5-Phospho-alpha-D-ribose 1-diphosphate + ATP + H2O + H+ (R01724, EC 6.3.4.21). Catalysed by nicotinate phosphoribosyltransferase: Smal_0559.
  Cob(I)alamin => Cobamide coenzyme. ATP + Cob(I)alamin <=> Triphosphate + Cobamide coenzyme (R01492, EC 2.5.1.17). Catalysed by cob(I)alamin adenosyltransferase: Smal_0673.
  Biopterin => Tetrahydrobiopterin. Tetrahydrobiopterin + 2 NADP+ <=> Biopterin + 2 NADPH + 2 H+ (R01812, EC 1.5.1.33). Catalysed by pteridine reductase: Smal_3430.
  Pyridoxine <=> Pyridoxine phosphate. ATP + Pyridoxine <=> ADP + Pyridoxine phosphate (R01909, EC 2.7.1.35). Catalysed by pyridoxine kinase: Smal_1604.
  3-(4-Hydroxyphenyl)pyruvate => Homogentisate. 3-(4-Hydroxyphenyl)pyruvate + Oxygen <=> Homogentisate + CO2 (R02521, EC 1.13.11.27). Catalysed by 4-hydroxyphenylpyruvate dioxygenase: Smal_3739.
  Biopterin => 7,8-Dihydrobiopterin. 7,8-Dihydrobiopterin + NADP+ <=> Biopterin + NADPH + H+ (R12644, EC 1.5.1.33). Catalysed by pteridine reductase: Smal_3430.
  7,8-Dihydrobiopterin => Tetrahydrobiopterin. Tetrahydrobiopterin + NADP+ <=> 7,8-Dihydrobiopterin + NADPH + H+ (R11765, EC 1.5.1.3, 1.5.1.33). Catalysed by dihydrofolate reductase: Smal_0664; pteridine reductase: Smal_3430.
  THF-polyglutamate <=> THF-polyglutamate. ATP + THF-polyglutamate(n) + L-Glutamate <=> ADP + Orthophosphate + THF-polyglutamate(n+1) (R04241, EC 6.3.2.17). Catalysed by dihydrofolate synthase / folylpolyglutamate synthase: Smal_0809.

## Modules complete in this genome
  Riboflavin biosynthesis, plants and bacteria, GTP => riboflavin/FMN/FAD (M00125)
  Tetrahydrofolate biosynthesis, GTP => THF (M00126)
  Adenine ribonucleotide biosynthesis, IMP => ADP,ATP (M00049)
  Pyrimidine ribonucleotide biosynthesis, UMP => UDP/UTP,CDP/CTP (M00052)
  Glutathione biosynthesis, glutamate => glutathione (M00118)
  Pantothenate biosynthesis, valine/L-aspartate => pantothenate (M00119)
  Coenzyme A biosynthesis, pantothenate => CoA (M00120)
  Heme biosynthesis, plants and bacteria, glutamate => heme (M00121)
  Biotin biosynthesis, pimeloyl-ACP/CoA => biotin (M00123)
  Lipoic acid biosynthesis, plants and bacteria, octanoyl-ACP => dihydrolipoyl-E2/H (M00881)
